A KEGG organism pathway
Organism: Salmonella enterica subsp. enterica serovar Heidelberg 41578 (Prokaryotes > Bacteria > Enterobacteria > Salmonella)
Derived from the reference map by orthology, which does not show that the pathway is active here.

Reactions
5-Fluoromuconolactone => 2-Maleylacetate. 5-Fluoromuconolactone + H2O <=> 2-Maleylacetate + Hydrofluoric acid (R08120, EC 3.1.1.45). Catalysed by carboxymethylenebutenolidase: SEEH1578_05920.
4-Fluoromuconolactone => 2-Maleylacetate. 4-Fluoromuconolactone + H2O <=> 2-Maleylacetate + Hydrofluoric acid (R08121, EC 3.1.1.45). Catalysed by carboxymethylenebutenolidase: SEEH1578_05920.

Name of this pathway: Fluorobenzoate degradation - Salmonella enterica subsp. enterica serovar Heidelberg 41578
KEGG pathway seeh00364
Class: Metabolism > Xenobiotics biodegradation and metabolism
